One subsystem of 1496.3066.PATRIC.KEGGprot.bhi (csbl/cdifficile_diet_interactions), a genome-scale metabolic model of an organism or community that the file does not name: 11 reactions and 5 genes.
The model file names no subsystems; reactions are grouped by the subsystem or pathway that their identifiers have in BiGG, VMH, KEGG or MetaCyc, so a group may be only a fragment of its pathway.
The model names genes by KEGG entries, such as bhy:BHWA1_00910. These are probably homologs, not this organism's own genes.

1. rxn07573, EC 1.1.1.-
   3-Oxostearoyl-CoA + NADPH + H+ ⇌ 3-Hydroxystearoyl-CoA + NADP  (cytosol)
   Genes: bhy:BHWA1_00910 or cdf:CD630_11820 or dwd:DSCW_59070 or cdf:CD630_25770

2. rxn11714, EC 3.1.2.2
   (5Z,8Z,11Z,14Z,17Z)-Icosapentaenoyl-CoA + H2O → Eicosapentaenoic acid + CoA + H+  (cytosol)
   Genes: rst:ATY39_10555

3. rxn11717, EC 3.1.2.2
   8,11,14-Icosatrienoyl-CoA + H2O → 8,11,14-Icosatrienoate + CoA + H+  (cytosol)
   Genes: rst:ATY39_10555

4. Arachidoyl-Coa Hydrolase, EC 3.1.2.2
   Icosanoyl-CoA + H2O → Arachidic acid + CoA + H+  (cytosol)
   Genes: rst:ATY39_10555

5. Oleoyl-CoA hydrolase, EC 3.1.2.-, 3.1.2.2
   Oleoyl-CoA + H2O → Oleate + CoA + H+  (cytosol)
   Genes: rst:ATY39_10555

6. rxn11713, EC 3.1.2.2
   alpha-Linolenoyl-CoA + H2O → Linolenate + CoA + H+  (cytosol)
   Genes: rst:ATY39_10555

7. Stearoyl-CoA hydrolase, EC 3.1.2.2
   strcoa + H2O → ocdca + CoA + H+  (cytosol)
   Genes: rst:ATY39_10555

8. rxn11715, EC 3.1.2.2
   (4Z,7Z,10Z,13Z,16Z,19Z)-Docosahexaenoyl-CoA + H2O → Docosahexaenoic acid + CoA + H+  (cytosol)
   Genes: rst:ATY39_10555

9. LINOLEOYL-RXN, EC 3.1.2.-, 3.1.2.2
   Linoleoyl-CoA + H2O → Linoleate + CoA + H+  (cytosol)
   Genes: rst:ATY39_10555

10. rxn11716, EC 3.1.2.2
   gamma-Linolenoyl-CoA + H2O → Gamolenic acid + CoA + H+  (cytosol)
   Genes: rst:ATY39_10555

11. R08183, EC 3.1.2.2
   Arachidonyl-CoA + H2O → Arachidonate + CoA + H+  (cytosol)
   Genes: rst:ATY39_10555

Genes: bhy:BHWA1_00910, cdf:CD630_11820, dwd:DSCW_59070, cdf:CD630_25770, rst:ATY39_10555

Subsystem: Biosynthesis of unsaturated fatty acids